Pathway: Biosynthesis of secondary metabolites - Enterobacter sp. FY-07 (part 2 of 3)
KEGG pathway enf01110
Organism: Enterobacter sp. FY-07 (Prokaryotes > Bacteria > Enterobacteria > Enterobacter)
The steps and any description are KEGG's general ones. This genome's genes are matched to them by orthology.

## Pantothenate biosynthesis, valine/L-aspartate => pantothenate (module M00119, complete in this genome)
2) 3-Methyl-2-oxobutanoic acid <=> 2-Dehydropantoate. 5,10-Methylenetetrahydrofolate + 3-Methyl-2-oxobutanoic acid + H2O <=> Tetrahydrofolate + 2-Dehydropantoate (R01226, EC 2.1.2.11). Catalysed by 3-methyl-2-oxobutanoate hydroxymethyltransferase: AKI40_4148.
3) 2-Dehydropantoate <=> (R)-Pantoate. (R)-Pantoate + NADP+ <=> 2-Dehydropantoate + NADPH + H+ (R02472, EC 1.1.1.169). Catalysed by 2-dehydropantoate 2-reductase: AKI40_0875, AKI40_3913.
4) New starting compound: L-Aspartate <=> beta-Alanine. L-Aspartate <=> beta-Alanine + CO2 (R00489, EC 4.1.1.11). Catalysed by aspartate 1-decarboxylase: panD (AKI40_4150).
5) (R)-Pantoate + beta-Alanine <=> Pantothenate. ATP + (R)-Pantoate + beta-Alanine <=> AMP + Diphosphate + Pantothenate (R02473, EC 6.3.2.1). Catalysed by pantoate--beta-alanine ligase: panC (AKI40_4149).

## Leucine biosynthesis, 2-oxoisovalerate => 2-oxoisocaproate (module M00432, complete in this genome)
1) 3-Methyl-2-oxobutanoic acid + Acetyl-CoA <=> alpha-Isopropylmalate. alpha-Isopropylmalate + CoA <=> Acetyl-CoA + 3-Methyl-2-oxobutanoic acid + H2O (R01213, EC 2.3.3.13). Catalysed by 2-isopropylmalate synthase: leua3 (AKI40_2087), AKI40_4209.
2) alpha-Isopropylmalate <=> (2R,3S)-3-Isopropylmalate. alpha-Isopropylmalate <=> 2-Isopropylmaleate + H2O (R03968, EC 4.2.1.33). Catalysed by 3-isopropylmalate/(R)-2-methylmalate dehydratase large subunit: AKI40_4211; 3-isopropylmalate/(R)-2-methylmalate dehydratase small subunit: leuD (AKI40_4212). Then: (2R,3S)-3-Isopropylmalate <=> 2-Isopropylmaleate + H2O (R04001, EC 4.2.1.33). Catalysed by 3-isopropylmalate/(R)-2-methylmalate dehydratase large subunit: AKI40_4211; 3-isopropylmalate/(R)-2-methylmalate dehydratase small subunit: leuD.
3) (2R,3S)-3-Isopropylmalate => 4-Methyl-2-oxopentanoate. (2R,3S)-3-Isopropylmalate + NAD+ <=> (2S)-2-Isopropyl-3-oxosuccinate + NADH + H+ (R04426, EC 1.1.1.85). Catalysed by 3-isopropylmalate dehydrogenase: AKI40_4210. Then: 4-Methyl-2-oxopentanoate + CO2 <=> (2S)-2-Isopropyl-3-oxosuccinate (R01652). Non-enzymatic.

## dTDP-L-Rha biosynthesis, Glc-1P => dTDP-L-Rha (module M00793, complete in this genome)
1) D-Glucose 1-phosphate <=> dTDP-glucose. dTTP + D-Glucose 1-phosphate <=> Diphosphate + dTDP-glucose (R02328, EC 2.7.7.24). Catalysed by glucose-1-phosphate thymidylyltransferase: rmlA (AKI40_1749).
2) dTDP-glucose <=> dTDP-4-oxo-6-deoxy-D-glucose. dTDP-glucose <=> dTDP-4-oxo-6-deoxy-D-glucose + H2O (R06513, EC 4.2.1.46). Catalysed by dTDP-glucose 4,6-dehydratase: rmlB (AKI40_1748).
3) dTDP-4-oxo-6-deoxy-D-glucose <=> dTDP-4-dehydro-beta-L-rhamnose (R06514, EC 5.1.3.13). Catalysed by dTDP-4-dehydrorhamnose 3,5-epimerase: rmlC (AKI40_1751).
4) dTDP-4-dehydro-beta-L-rhamnose <=> dTDP-L-rhamnose. dTDP-L-rhamnose + NADP+ <=> dTDP-4-dehydro-beta-L-rhamnose + NADPH + H+ (R02777, EC 1.1.1.133). Catalysed by dTDP-4-dehydrorhamnose reductase: rmlD (AKI40_1750).

## Phenylalanine biosynthesis, chorismate => phenylpyruvate => phenylalanine (module M00024, complete in this genome)
1) Chorismate <=> Prephenate (R01715, EC 5.4.99.5). Catalysed by chorismate mutase: aroQ (AKI40_1915); chorismate mutase / prephenate dehydratase: pheA (AKI40_1271); chorismate mutase / prephenate dehydrogenase: AKI40_1269.
2) Prephenate <=> Phenylpyruvate. Prephenate <=> Phenylpyruvate + H2O + CO2 (R01373, EC 4.2.1.51). Catalysed by chorismate mutase / prephenate dehydratase: pheA.
3) Phenylpyruvate <=> L-Phenylalanine. L-Phenylalanine + 2-Oxoglutarate <=> Phenylpyruvate + L-Glutamate (R00694, EC 2.6.1.1, 2.6.1.57, 2.6.1.9). Catalysed by aspartate aminotransferase: AKI40_2414; histidinol-phosphate aminotransferase: hisC; aromatic-amino-acid transaminase: AKI40_4651.

## Cysteine biosynthesis, serine => cysteine (module M00021, complete in this genome)
1) L-Serine <=> O-Acetyl-L-serine. L-Serine + Acetyl-CoA <=> O-Acetyl-L-serine + CoA (R00586, EC 2.3.1.30). Catalysed by serine O-acetyltransferase: AKI40_0142.
2) O-Acetyl-L-serine + Hydrogen sulfide <=> L-Cysteine. O-Acetyl-L-serine + Hydrogen sulfide <=> L-Cysteine + Acetate (R00897, EC 2.5.1.47). Catalysed by cysteine synthase: cysK (AKI40_1430), AKI40_3887.

## C10-C20 isoprenoid biosynthesis, bacteria (module M00364, complete in this genome)
1) Dimethylallyl diphosphate + Isopentenyl diphosphate <=> Geranyl diphosphate. Dimethylallyl diphosphate + Isopentenyl diphosphate <=> Diphosphate + Geranyl diphosphate (R01658, EC 2.5.1.1). Catalysed by farnesyl diphosphate synthase: ispA (AKI40_3917).
2) Geranyl diphosphate + Isopentenyl diphosphate <=> trans,trans-Farnesyl diphosphate. Geranyl diphosphate + Isopentenyl diphosphate <=> Diphosphate + trans,trans-Farnesyl diphosphate (R02003, EC 2.5.1.10). Catalysed by farnesyl diphosphate synthase: ispA.
3) trans,trans-Farnesyl diphosphate + Isopentenyl diphosphate <=> Geranylgeranyl diphosphate. Reaction R02061. No gene is listed for this step.

## Lysine biosynthesis, DAP aminotransferase pathway, aspartate => lysine (module M00527, partly present)
1) L-Aspartate <=> 4-Phospho-L-aspartate. Reaction R00480 (AKI40_3066, AKI40_4683, thrA, AKI40_4842), as in step 1 of module M00018.
2) 4-Phospho-L-aspartate <=> L-Aspartate 4-semialdehyde. Reaction R02291 (AKI40_0375), as in step 2 of module M00018.
3) L-Aspartate 4-semialdehyde <=> (2S,4S)-4-Hydroxy-2,3,4,5-tetrahydrodipicolinate. L-Aspartate 4-semialdehyde + Pyruvate <=> (2S,4S)-4-Hydroxy-2,3,4,5-tetrahydrodipicolinate + H2O (R10147, EC 4.3.3.7). Catalysed by 4-hydroxy-tetrahydrodipicolinate synthase: AKI40_0062, AKI40_1393, AKI40_3005.
4) (2S,4S)-4-Hydroxy-2,3,4,5-tetrahydrodipicolinate <=> 2,3,4,5-Tetrahydrodipicolinate. 2,3,4,5-Tetrahydrodipicolinate + NAD+ + H2O <=> (2S,4S)-4-Hydroxy-2,3,4,5-tetrahydrodipicolinate + NADH + H+ (R04198, EC 1.17.1.8). Catalysed by 4-hydroxy-tetrahydrodipicolinate reductase: dapB (AKI40_4240). Alternatively: 2,3,4,5-Tetrahydrodipicolinate + NADP+ + H2O <=> (2S,4S)-4-Hydroxy-2,3,4,5-tetrahydrodipicolinate + NADPH + H+ (R04199, EC 1.17.1.8). Catalysed by 4-hydroxy-tetrahydrodipicolinate reductase: dapB.
5) 2,3,4,5-Tetrahydrodipicolinate <=> LL-2,6-Diaminoheptanedioate. Reaction R07613. No gene is listed for this step.
6) LL-2,6-Diaminoheptanedioate <=> meso-2,6-Diaminoheptanedioate (R02735, EC 5.1.1.7). Catalysed by diaminopimelate epimerase: dapF (AKI40_4786).
7) meso-2,6-Diaminoheptanedioate <=> L-Lysine. meso-2,6-Diaminoheptanedioate <=> L-Lysine + CO2 (R00451, EC 4.1.1.20). Catalysed by diaminopimelate decarboxylase: AKI40_0919.

## Ornithine-ammonia cycle (module M00978, partly present)
1) Ammonia <=> L-Glutamine. ATP + L-Glutamate + Ammonia <=> ADP + Orthophosphate + L-Glutamine (R00253, EC 6.3.1.2). Catalysed by glutamine synthetase: glnA (AKI40_4912).
2) L-Glutamine <=> Carbamoyl phosphate. 2 ATP + L-Glutamine + HCO3- + H2O <=> 2 ADP + Orthophosphate + L-Glutamate + Carbamoyl phosphate (R00575, EC 6.3.5.5). Catalysed by carbamoyl-phosphate synthase large subunit: carB (AKI40_4238); carbamoyl-phosphate synthase small subunit: carA (AKI40_4239).
3) Carbamoyl phosphate <=> L-Citrulline. Carbamoyl phosphate + L-Ornithine <=> Orthophosphate + L-Citrulline (R01398, EC 2.1.3.3). Catalysed by ornithine carbamoyltransferase: argI (AKI40_4439), AKI40_4443.
4) L-Citrulline <=> N-(L-Arginino)succinate. ATP + L-Citrulline + L-Aspartate <=> AMP + Diphosphate + N-(L-Arginino)succinate (R01954, EC 6.3.4.5). Catalysed by argininosuccinate synthase: AKI40_0604.
5) N-(L-Arginino)succinate <=> L-Arginine. N-(L-Arginino)succinate <=> Fumarate + L-Arginine (R01086, EC 4.3.2.1). Catalysed by argininosuccinate lyase: AKI40_4832.
6) L-Arginine <=> CO2 + Ammonia. Reaction R13308. No gene is listed for this step.

## Further reactions
* 3-Oxo-OPC8-CoA <=> OPC6-CoA. OPC6-CoA + Acetyl-CoA <=> CoA + 3-Oxo-OPC8-CoA (R07891, EC 2.3.1.16). Catalysed by acetyl-CoA acyltransferase: fadI (AKI40_1514), AKI40_4750.
* 3-Oxo-OPC6-CoA <=> OPC4-CoA. OPC4-CoA + Acetyl-CoA <=> CoA + 3-Oxo-OPC6-CoA (R07895, EC 2.3.1.16). Catalysed by acetyl-CoA acyltransferase: fadI, AKI40_4750.
* 3-Oxo-OPC4-CoA <=> (+)-7-Isojasmonic acid CoA. (+)-7-Isojasmonic acid CoA + Acetyl-CoA <=> CoA + 3-Oxo-OPC4-CoA (R07899, EC 2.3.1.16). Catalysed by acetyl-CoA acyltransferase: fadI, AKI40_4750.
* Acetyl-CoA <=> Acetoacetyl-CoA. 2 Acetyl-CoA <=> CoA + Acetoacetyl-CoA (R00238, EC 2.3.1.16, 2.3.1.9). Catalysed by acetyl-CoA C-acetyltransferase: AKI40_0903, AKI40_3792; acetyl-CoA acyltransferase: fadI, AKI40_4750.
* trans-Anhydromevalonate 5-phosphate <=> Isopentenyl phosphate. trans-Anhydromevalonate 5-phosphate <=> Isopentenyl phosphate + CO2 (R12895, EC 4.1.1.126). Catalysed by flavin prenyltransferase: AKI40_0860, AKI40_0974, AKI40_1539.
* 2-Phosphoglycolate <=> Glycolate. 2-Phosphoglycolate + H2O <=> Glycolate + Orthophosphate (R01334, EC 3.1.3.18). Catalysed by phosphoglycolate phosphatase: AKI40_0416.
* Hydrogen peroxide <=> Oxygen. 2 Hydrogen peroxide <=> Oxygen + 2 H2O (R00009, EC 1.11.1.6). Catalysed by catalase: katE (AKI40_2733).
* Glyoxylate + L-Glutamate <=> 2-Oxoglutarate + Glycine. Glycine + 2-Oxoglutarate <=> Glyoxylate + L-Glutamate (R00372, EC 2.6.1.-). Catalysed by 2-aminoadipate transaminase: AKI40_3409.
* Glycine <=> L-Serine. 5,10-Methylenetetrahydrofolate + Glycine + H2O <=> Tetrahydrofolate + L-Serine (R00945, EC 2.1.2.1). Catalysed by glycine hydroxymethyltransferase: glyA (AKI40_1317).
* Hydroxypyruvate <=> D-Glycerate. D-Glycerate + NAD+ <=> Hydroxypyruvate + NADH + H+ (R01388, EC 1.1.1.81). Catalysed by glyoxylate/hydroxypyruvate/2-ketogluconate reductase: tkrA (AKI40_0178); glyoxylate/hydroxypyruvate reductase: AKI40_2560.
* Hydroxypyruvate <=> D-Glycerate. D-Glycerate + NADP+ <=> Hydroxypyruvate + NADPH + H+ (R01392, EC 1.1.1.79, 1.1.1.81). Catalysed by glyoxylate/hydroxypyruvate/2-ketogluconate reductase: tkrA; glyoxylate/hydroxypyruvate reductase: AKI40_2560.
* Glycine <=> Ammonia. Glycine + Tetrahydrofolate + NAD+ <=> 5,10-Methylenetetrahydrofolate + Ammonia + CO2 + NADH + H+ (R01221, EC 1.4.1.27). Catalysed by glycine cleavage system P protein (glycine dehydrogenase): AKI40_0844; dihydrolipoyl dehydrogenase: AKI40_4164; glycine cleavage system T protein (aminomethyltransferase): gcvT (AKI40_0842); glycine cleavage system H protein: gcvH (AKI40_0843).
* D-Fructose 6-phosphate <=> D-Mannose 6-phosphate. D-Mannose 6-phosphate <=> D-Fructose 6-phosphate (R00772, EC 5.3.1.8). Catalysed by mannose-6-phosphate isomerase: AKI40_2899.
* D-Mannose 6-phosphate <=> D-Mannose 1-phosphate (R01818, EC 5.4.2.8). Catalysed by phosphomannomutase: AKI40_1741.
* D-Mannose 1-phosphate <=> GDP-mannose. GTP + D-Mannose 1-phosphate <=> Diphosphate + GDP-mannose (R00885, EC 2.7.7.13). Catalysed by mannose-1-phosphate guanylyltransferase: manB (AKI40_1740).
* Anthraniloyl-CoA <=> 2-Methylquinolin-4-ol. Anthraniloyl-CoA + 2 Malonyl-CoA <=> 2-Methylquinolin-4-ol + 3 CO2 + 3 CoA (R12049, EC 2.3.1.-). Catalysed by acyl carrier protein: AKI40_0330, AKI40_0331, AKI40_2615.
* Indoleglycerol phosphate <=> Indole. Indoleglycerol phosphate <=> Indole + D-Glyceraldehyde 3-phosphate (R02340, EC 4.2.1.20). Catalysed by tryptophan synthase alpha chain: AKI40_3332; tryptophan synthase beta chain: AKI40_3331.
* L-Methionine <=> S-Adenosyl-L-methionine. Orthophosphate + Diphosphate + S-Adenosyl-L-methionine <=> ATP + L-Methionine + H2O (R00177, EC 2.5.1.6). Catalysed by S-adenosylmethionine synthetase: AKI40_0820.
* Serotonin <=> N-Acetylserotonin. Acetyl-CoA + Serotonin <=> CoA + N-Acetylserotonin (R02911, EC 2.3.1.87). Catalysed by aralkylamine N-acetyltransferase: AKI40_1403.
* Prephenate <=> L-Arogenate. Oxaloacetate + L-Arogenate <=> L-Aspartate + Prephenate (R01731, EC 2.6.1.57). Catalysed by aromatic-amino-acid transaminase: AKI40_4651.
* L-Arogenate <=> L-Phenylalanine. L-Arogenate <=> L-Phenylalanine + H2O + CO2 (R00691, EC 4.2.1.51). Catalysed by chorismate mutase / prephenate dehydratase: pheA.
* L-Lysine <=> Cadaverine. L-Lysine <=> Cadaverine + CO2 (R00462, EC 4.1.1.18). Catalysed by lysine decarboxylase: AKI40_4103.
* L-Glutamate + L-Cysteine => gamma-L-Glutamyl-L-cysteine. ATP + L-Glutamate + L-Cysteine <=> ADP + Orthophosphate + gamma-L-Glutamyl-L-cysteine (R00894, EC 6.3.2.2). Catalysed by glutamate---cysteine ligase: AKI40_1088.
* trans,trans-Farnesyl diphosphate <=> di-trans,poly-cis-Undecaprenyl diphosphate. trans,trans-Farnesyl diphosphate + 8 Isopentenyl diphosphate <=> di-trans,poly-cis-Undecaprenyl diphosphate + 8 Diphosphate (R06447, EC 2.5.1.31). Catalysed by undecaprenyl diphosphate synthase: uppS (AKI40_4116).
* trans,trans-Farnesyl diphosphate <=> all-trans-Octaprenyl diphosphate. trans,trans-Farnesyl diphosphate + 5 Isopentenyl diphosphate <=> all-trans-Octaprenyl diphosphate + 5 Diphosphate (R09248, EC 2.5.1.90). Catalysed by octaprenyl-diphosphate synthase: ispB (AKI40_0590).
* Acyl-carrier protein + Malonyl-CoA <=> Malonyl-[acyl-carrier protein]. Malonyl-CoA + Acyl-carrier protein <=> CoA + Malonyl-[acyl-carrier protein] (R01626, EC 2.3.1.39). Catalysed by [acyl-carrier-protein] S-malonyltransferase: AKI40_2613.
* Acetyl-CoA <=> Malonyl-CoA. ATP + Acetyl-CoA + HCO3- <=> ADP + Orthophosphate + Malonyl-CoA (R00742, EC 6.4.1.2). Catalysed by acetyl-CoA carboxylase, biotin carboxylase subunit: accC (AKI40_0529), AKI40_1886; acetyl-CoA carboxylase carboxyl transferase subunit alpha: AKI40_4104; acetyl-CoA carboxylase carboxyl transferase subunit beta: AKI40_1534; acetyl-CoA carboxylase biotin carboxyl carrier protein: AKI40_0530, AKI40_1887.
* Acetaldehyde <=> Acetate. Acetaldehyde + NAD+ + H2O <=> Acetate + NADH + H+ (R00710, EC 1.2.1.3). Catalysed by aldehyde dehydrogenase (NAD+): AKI40_3025.
* Acetate <=> Acetyl-CoA. ATP + Acetate + CoA <=> AMP + Diphosphate + Acetyl-CoA (R00235, EC 6.2.1.1). Catalysed by acetyl-CoA synthetase: AKI40_4606.
* Propanoyl-CoA + Acetyl-CoA <=> 2-Methylacetoacetyl-CoA. Propanoyl-CoA + Acetyl-CoA <=> CoA + 2-Methylacetoacetyl-CoA (R00927, EC 2.3.1.16). Catalysed by acetyl-CoA acyltransferase: fadI, AKI40_4750.
* cis-beta-D-Glucosyl-2-hydroxycinnamate <=> cis-2-Hydroxycinnamate. cis-beta-D-Glucosyl-2-hydroxycinnamate + H2O <=> cis-2-Hydroxycinnamate + D-Glucose (R04998, EC 3.2.1.21). Catalysed by beta-glucosidase: AKI40_1687.
* Acetaldehyde <=> Acetate. Acetaldehyde + NADP+ + H2O <=> Acetate + NADPH + H+ (R00711, EC 1.2.1.-). Catalysed by aldehyde dehydrogenase: AKI40_0154, AKI40_3448.
* Malonyl-CoA <=> Dodecanoyl-[acyl-carrier protein]. Malonyl-CoA + Acetyl-CoA <=> Dodecanoyl-[acyl-carrier protein] (R11671). Catalysed by 3-oxoacyl-[acyl-carrier protein] reductase: fabG (AKI40_0319), fabG (AKI40_1975), fabG (AKI40_1976), fabG (AKI40_2614), AKI40_3686; enoyl-[acyl-carrier protein] reductase I: AKI40_3301; [acyl-carrier-protein] S-malonyltransferase: AKI40_2613.
* L-Aspartate <=> Oxaloacetate. L-Aspartate + 2-Oxoglutarate <=> Oxaloacetate + L-Glutamate (R00355, EC 2.6.1.1). Catalysed by aspartate aminotransferase: AKI40_2414.
* Oxaloacetate <=> Phosphoenolpyruvate. ATP + Oxaloacetate <=> ADP + Phosphoenolpyruvate + CO2 (R00341, EC 4.1.1.49). Catalysed by phosphoenolpyruvate carboxykinase (ATP): AKI40_0399.
* Pyruvate <=> Phosphoenolpyruvate. ATP + Pyruvate + H2O <=> AMP + Phosphoenolpyruvate + Orthophosphate (R00199, EC 2.7.9.2). Catalysed by pyruvate, water dikinase: AKI40_2765.
* Pyruvate <=> Phosphoenolpyruvate. ATP + Pyruvate <=> ADP + Phosphoenolpyruvate (R00200, EC 2.7.1.40). Catalysed by pyruvate kinase: AKI40_2849, AKI40_3571.
* Pyruvate <=> Acetyl-CoA. Pyruvate + CoA + NAD+ <=> Acetyl-CoA + CO2 + NADH + H+ (R00209, EC 1.2.1.104). Catalysed by pyruvate dehydrogenase E1 component: aceE (AKI40_4166); dihydrolipoyl dehydrogenase: AKI40_4164; pyruvate dehydrogenase E2 component (dihydrolipoyllysine-residue acetyltransferase): aceF (AKI40_4165).
* Pyruvate <=> Acetyl-CoA. 2 Reduced ferredoxin + Acetyl-CoA + CO2 + 2 H+ <=> 2 Oxidized ferredoxin + Pyruvate + CoA (R01196, EC 1.2.7.1). Catalysed by pyruvate-ferredoxin/flavodoxin oxidoreductase: AKI40_3047, AKI40_3274.
* 4-Coumarate <=> 4-Hydroxystyrene. 4-Coumarate <=> 4-Hydroxystyrene + CO2 (R02952, EC 4.1.1.102). Catalysed by flavin prenyltransferase: AKI40_0860, AKI40_0974, AKI40_1539.
* Sinapyl alcohol <=> Syringyl lignin (R03919, EC 1.11.1.21). Catalysed by catalase-peroxidase: AKI40_3433.
* L-Tyrosine <=> 3-(4-Hydroxyphenyl)pyruvate. L-Tyrosine + 2-Oxoglutarate <=> 3-(4-Hydroxyphenyl)pyruvate + L-Glutamate (R00734, EC 2.6.1.1, 2.6.1.57, 2.6.1.9). Catalysed by aspartate aminotransferase: AKI40_2414; histidinol-phosphate aminotransferase: hisC; aromatic-amino-acid transaminase: AKI40_4651.
* Coniferyl alcohol <=> Guaiacyl lignin (R02596, EC 1.11.1.21). Catalysed by catalase-peroxidase: AKI40_3433.
* 4-Coumaryl alcohol <=> p-Hydroxyphenyl lignin (R04007, EC 1.11.1.21). Catalysed by catalase-peroxidase: AKI40_3433.
* Dimethylallyl diphosphate <=> tRNA containing 6-isopentenyladenosine. Dimethylallyl diphosphate + tRNA adenine <=> Diphosphate + tRNA containing 6-isopentenyladenosine (R01122, EC 2.5.1.75). Catalysed by tRNA dimethylallyltransferase: miaA (AKI40_4531).
* Dimethylallyl diphosphate <=> 1-Hydroxy-2-methyl-2-butenyl 4-diphosphate. Dimethylallyl diphosphate + 2 Oxidized ferredoxin + H2O <=> 1-Hydroxy-2-methyl-2-butenyl 4-diphosphate + 2 Reduced ferredoxin + 2 H+ (R08210, EC 1.17.7.4). Catalysed by 4-hydroxy-3-methylbut-2-en-1-yl diphosphate reductase: ispH.
* Menaquinone <=> Menaquinol. Menaquinone + H+ + NADH <=> Menaquinol + NAD+ (R02964, EC 1.6.5.2). Catalysed by NAD(P)H dehydrogenase (quinone): AKI40_1022, AKI40_4353; NAD(P)H dehydrogenase (quinone): AKI40_2528, AKI40_4375; NAD(P)H dehydrogenase (quinone): ytfG (AKI40_4491).
* Isochorismate <=> (2S,3S)-2,3-Dihydro-2,3-dihydroxybenzoate. Isochorismate + H2O <=> (2S,3S)-2,3-Dihydro-2,3-dihydroxybenzoate + Pyruvate (R03037, EC 3.3.2.1). Catalysed by bifunctional isochorismate lyase / aryl carrier protein: AKI40_3691.
* (2S,3S)-2,3-Dihydro-2,3-dihydroxybenzoate <=> 2,3-Dihydroxybenzoate. (2S,3S)-2,3-Dihydro-2,3-dihydroxybenzoate + NAD+ <=> 2,3-Dihydroxybenzoate + NADH + H+ (R01505, EC 1.3.1.28). Catalysed by 2,3-dihydro-2,3-dihydroxybenzoate dehydrogenase: entA (AKI40_3690).
* 2,3-Dihydroxybenzoate <=> Enterochelin. 6 ATP + 3 2,3-Dihydroxybenzoate + 3 L-Serine <=> Enterochelin + 6 AMP + 6 Diphosphate (R07644, EC 6.3.2.14). Catalysed by bifunctional isochorismate lyase / aryl carrier protein: AKI40_3691; enterobactin synthetase component D / holo-[acyl-carrier protein] synthase: ngrA (AKI40_0783), AKI40_3706; 2,3-dihydroxybenzoate---[aryl-carrier protein] ligase: entE (AKI40_3692); L-serine---[L-seryl-carrier protein] ligase: entF (AKI40_3702).
* Phylloquinol <=> Phylloquinone. Phylloquinone + NADH + H+ <=> Phylloquinol + NAD+ (R03816, EC 1.6.5.2). Catalysed by NAD(P)H dehydrogenase (quinone): AKI40_1022, AKI40_4353; NAD(P)H dehydrogenase (quinone): AKI40_2528, AKI40_4375; NAD(P)H dehydrogenase (quinone): ytfG.
* (S)-2-Acetolactate <=> (R)-Acetoin. (S)-2-Acetolactate <=> (R)-Acetoin + CO2 (R02948, EC 4.1.1.5). Catalysed by acetolactate decarboxylase: AKI40_0778.
* Diacetyl <=> (S)-Acetoin. Diacetyl + NADH + H+ <=> (S)-Acetoin + NAD+ (R09078, EC 1.1.1.304). Catalysed by meso-butanediol dehydrogenase / (S,S)-butanediol dehydrogenase / diacetyl reductase: budC (AKI40_0780).
* L-Valine <=> 3-Methyl-2-oxobutanoic acid. L-Valine + Pyruvate <=> 3-Methyl-2-oxobutanoic acid + L-Alanine (R01215, EC 2.6.1.66). Catalysed by valine--pyruvate aminotransferase: avtA (AKI40_0157); alanine-synthesizing transaminase: AKI40_1571.
* 2-Oxoglutarate <=> Succinyl-CoA. 2-Oxoglutarate + CoA + NAD+ <=> Succinyl-CoA + CO2 + NADH + H+ (R08549, EC 1.2.1.105). Catalysed by 2-oxoglutarate dehydrogenase E1 component: sucA (AKI40_2181); dihydrolipoyl dehydrogenase: AKI40_4164; 2-oxoglutarate dehydrogenase E2 component (dihydrolipoamide succinyltransferase): AKI40_2182.
* L-Glutamate <=> 2-Oxoglutarate. 2 L-Glutamate + NADP+ <=> L-Glutamine + 2-Oxoglutarate + NADPH + H+ (R00114, EC 1.4.1.13). Catalysed by glutamate synthase (NADPH) large chain: gltB (AKI40_0563); glutamate synthase (NADPH) small chain: AKI40_0561.
* L-Glutamate <=> L-Glutamyl 5-phosphate. ATP + L-Glutamate <=> ADP + L-Glutamyl 5-phosphate (R00239, EC 2.7.2.11). Catalysed by glutamate 5-kinase: AKI40_4012.
* L-Glutamate <=> N-Acetyl-L-glutamate. Acetyl-CoA + L-Glutamate <=> CoA + N-Acetyl-L-glutamate (R00259, EC 2.3.1.1). Catalysed by amino-acid N-acetyltransferase: AKI40_0946.
* N-Acetyl-L-glutamate <=> N-Acetyl-L-glutamate 5-phosphate. ATP + N-Acetyl-L-glutamate <=> ADP + N-Acetyl-L-glutamate 5-phosphate (R02649, EC 2.7.2.8). Catalysed by acetylglutamate kinase: AKI40_3667, AKI40_4833.
* L-Glutamate + L-Aspartate 4-semialdehyde <=> 2-Oxoglutarate + L-2,4-Diaminobutanoate (R06977, EC 2.6.1.76). Catalysed by diaminobutyrate-2-oxoglutarate transaminase: AKI40_3067.
* Links L-2,4-Diaminobutanoate and 1,3-Diaminopropane. L-2,4-Diaminobutanoate <=> 1,3-Diaminopropane + CO2 (R07650, EC 4.1.1.86). Catalysed by L-2,4-diaminobutyrate decarboxylase: AKI40_3068.
* Uroporphyrinogen I <=> Coproporphyrinogen I. Uroporphyrinogen I <=> Coproporphyrinogen I + 4 CO2 (R04972, EC 4.1.1.37). Catalysed by uroporphyrinogen decarboxylase: hemE.
* Heme <=> Heme O. Heme + H2O + trans,trans-Farnesyl diphosphate <=> Heme O + Diphosphate (R07411, EC 2.5.1.141). Catalysed by heme o synthase: cyoE (AKI40_3910).
* 3-Phospho-D-glycerate <=> 3-Phospho-D-glyceroyl phosphate. ATP + 3-Phospho-D-glycerate <=> ADP + 3-Phospho-D-glyceroyl phosphate (R01512, EC 2.7.2.3). Catalysed by phosphoglycerate kinase: AKI40_0827.
* 3-Phospho-D-glycerate <=> 3-Phosphonooxypyruvate. 3-Phospho-D-glycerate + NAD+ <=> 3-Phosphonooxypyruvate + NADH + H+ (R01513, EC 1.1.1.95). Catalysed by D-3-phosphoglycerate dehydrogenase / 2-oxoglutarate reductase: serA (AKI40_0834), serA (AKI40_3071).
* L-Serine <=> Pyruvate. L-Serine <=> Pyruvate + Ammonia (R00220, EC 4.3.1.17, 4.3.1.19). Catalysed by L-serine dehydratase: AKI40_3527, sdaB (AKI40_4067); threonine dehydratase: AKI40_4814.
* L-Serine <=> O-Phospho-L-serine. O-Phospho-L-serine + H2O <=> L-Serine + Orthophosphate (R00582, EC 3.1.3.3). Catalysed by phosphoserine phosphatase: serB (AKI40_4282).
* O-Phospho-L-serine <=> 3-Phosphonooxypyruvate. O-Phospho-L-serine + 2-Oxoglutarate <=> 3-Phosphonooxypyruvate + L-Glutamate (R04173, EC 2.6.1.52). Catalysed by phosphoserine aminotransferase: serC (AKI40_2392).
* L-Serine <=> L-Cysteine. L-Serine + Hydrogen sulfide <=> L-Cysteine + H2O (R00891, EC 4.2.1.22). Catalysed by cystathionine beta-synthase: AKI40_0899.
* L-Serine <=> L-Cystathionine. L-Serine + L-Homocysteine <=> L-Cystathionine + H2O (R01290, EC 4.2.1.22). Catalysed by cystathionine beta-synthase: AKI40_0899.
* L-Cystathionine <=> L-Cysteine. L-Cystathionine + H2O <=> L-Cysteine + Ammonia + 2-Oxobutanoate (R01001, EC 4.4.1.1). Catalysed by cystathionine gamma-lyase: AKI40_0898.
* L-Cystathionine <=> L-Homocysteine. L-Cystathionine + H2O <=> L-Homocysteine + Ammonia + Pyruvate (R01286, EC 4.4.1.13). Catalysed by cysteine-S-conjugate beta-lyase: metC (AKI40_0742).
* L-Homocysteine <=> L-Methionine. 5-Methyltetrahydrofolate + L-Homocysteine <=> Tetrahydrofolate + L-Methionine (R00946, EC 2.1.1.13). Catalysed by 5-methyltetrahydrofolate--homocysteine methyltransferase: AKI40_4694.
* 2-(2'-Methylthio)ethylmalic acid <=> 3-(2'-Methylthio)ethylmalic acid (R08620, EC 4.2.1.170). Catalysed by 3-isopropylmalate/(R)-2-methylmalate dehydratase large subunit: AKI40_4211.
* 2-Oxo-5-methylthiopentanoic acid <=> Homomethionine. 2-Oxo-5-methylthiopentanoic acid + L-Amino acid <=> Homomethionine + 2-Oxo acid (R08622, EC 2.6.1.-). Catalysed by branched-chain amino acid aminotransferase: ilvE.
* L-Homocysteine <=> L-Methionine. 5-Methyltetrahydropteroyltri-L-glutamate + L-Homocysteine <=> Tetrahydropteroyltri-L-glutamate + L-Methionine (R04405, EC 2.1.1.14). Catalysed by 5-methyltetrahydropteroyltriglutamate--homocysteine methyltransferase: metE (AKI40_4767).
* L-Homocysteine <=> L-Methionine. S-Methyl-L-methionine + L-Homocysteine <=> 2 L-Methionine (R11063, EC 2.1.1.10). Catalysed by homocysteine S-methyltransferase: mmuM (AKI40_4387).
* D-Glycerate <=> 2-Phospho-D-glycerate. D-Glycerate + ATP <=> 2-Phospho-D-glycerate + ADP (R08572, EC 2.7.1.165). Catalysed by glycerate 2-kinase: garK (AKI40_0635), garK (AKI40_4056).
* 2-Phospho-D-glycerate <=> Phosphoenolpyruvate. 2-Phospho-D-glycerate <=> Phosphoenolpyruvate + H2O (R00658, EC 4.2.1.11). Catalysed by enolase 1/2/3: AKI40_4050.
* 2-Phospho-D-glycerate <=> 3-Phospho-D-glycerate (R01518, EC 5.4.2.11, 5.4.2.12). Catalysed by 2,3-bisphosphoglycerate-dependent phosphoglycerate mutase: gpmA (AKI40_2201); 2,3-bisphosphoglycerate-independent phosphoglycerate mutase: gpmI (AKI40_0137); 2,3-bisphosphoglycerate-dependent phosphoglycerate mutase: AKI40_4275.
* Ammonia <=> Carbamoyl phosphate. ATP + Ammonia + HCO3- <=> ADP + Carbamoyl phosphate + H2O (R00150, EC 2.7.2.2). Catalysed by carbamate kinase: AKI40_4442.
* Ammonia <=> L-Glutamine. L-Glutamine + H2O <=> L-Glutamate + Ammonia (R00256, EC 3.5.1.2, 6.3.5.5). Catalysed by glutaminase: yneH (AKI40_3015); carbamoyl-phosphate synthase large subunit: carB; carbamoyl-phosphate synthase small subunit: carA.
* L-Proline <=> (S)-1-Pyrroline-5-carboxylate. L-Proline + NAD+ <=> (S)-1-Pyrroline-5-carboxylate + NADH + H+ (R01248, EC 1.5.1.2). Catalysed by pyrroline-5-carboxylate reductase: proC (AKI40_3954).
* L-Proline <=> (S)-1-Pyrroline-5-carboxylate. L-Proline + NADP+ <=> (S)-1-Pyrroline-5-carboxylate + NADPH + H+ (R01251, EC 1.5.1.2). Catalysed by pyrroline-5-carboxylate reductase: proC.
* L-Proline <=> (S)-1-Pyrroline-5-carboxylate. L-Proline + Quinone <=> (S)-1-Pyrroline-5-carboxylate + Hydroquinone (R01253, EC 1.5.5.2). Catalysed by RHH-type transcriptional regulator, proline utilization regulon repressor / proline dehydrogenase / delta 1-pyrroline-5-carboxylate dehydrogenase: putA (AKI40_2548).
* ATP + Glycerol <=> ADP + sn-Glycerol 3-phosphate (R00847, EC 2.7.1.30). Catalysed by glycerol kinase: AKI40_4857.
* Links Glycerol and Glycerone. Glycerol + NAD+ <=> Glycerone + NADH + H+ (R01034, EC 1.1.1.6). Catalysed by glycerol dehydrogenase: gldA (AKI40_4839).
* Links D-Glyceraldehyde and D-Glycerate. D-Glyceraldehyde + NAD+ + H2O <=> D-Glycerate + NADH + H+ (R01752, EC 1.2.1.3). Catalysed by aldehyde dehydrogenase (NAD+): AKI40_3025.
* Phosphatidate <=> CDP-diacylglycerol. CDP-diacylglycerol + H2O <=> CMP + Phosphatidate (R01797, EC 3.6.1.26). Catalysed by CDP-diacylglycerol pyrophosphatase: AKI40_4864.
* CDP-diacylglycerol <=> Phosphatidylserine. CDP-diacylglycerol + L-Serine <=> CMP + Phosphatidylserine (R01800, EC 2.7.8.8). Catalysed by CDP-diacylglycerol---serine O-phosphatidyltransferase: pssA (AKI40_1283).
* Phosphatidylserine <=> Phosphatidylethanolamine. Phosphatidylserine <=> Phosphatidylethanolamine + CO2 (R02055, EC 4.1.1.65). Catalysed by phosphatidylserine decarboxylase: psd (AKI40_4540).
* Phosphatidate <=> CDP-diacylglycerol. CTP + Phosphatidate <=> Diphosphate + CDP-diacylglycerol (R01799, EC 2.7.7.41). Catalysed by phosphatidate cytidylyltransferase: AKI40_4115.
* Phosphatidate <=> 1-Acyl-sn-glycerol 3-phosphate. Phosphatidate + CoA <=> 1-Acyl-sn-glycerol 3-phosphate + Acyl-CoA (R02241, EC 2.3.1.51). Catalysed by 1-acyl-sn-glycerol-3-phosphate acyltransferase: plsC (AKI40_0735).
* 1,2-Diacyl-sn-glycerol <=> Phosphatidate. ATP + 1,2-Diacyl-sn-glycerol <=> ADP + Phosphatidate (R02240, EC 2.7.1.107). Catalysed by diacylglycerol kinase (ATP): dgkA (AKI40_4665).
* Phosphatidylcholine <=> (9Z,12Z,15Z)-Octadecatrienoic acid. Phosphatidylcholine + H2O <=> 1-Acyl-sn-glycero-3-phosphocholine + (9Z,12Z,15Z)-Octadecatrienoic acid (R07859, EC 3.1.1.4). Catalysed by phospholipase A1/A2: AKI40_4776.
* Phosphatidylcholine <=> (9Z,12Z,15Z)-Octadecatrienoic acid. Phosphatidylcholine + H2O <=> 2-Acyl-sn-glycero-3-phosphocholine + (9Z,12Z,15Z)-Octadecatrienoic acid (R07860, EC 3.1.1.32). Catalysed by phospholipase A1/A2: AKI40_4776.
* ADP <=> ATP. ATP + NDP <=> ADP + Nucleoside triphosphate (R00331, EC 2.7.4.6). Catalysed by nucleoside-diphosphate kinase: ndk (AKI40_1343).
* L-Glutamate 5-semialdehyde <=> L-Glutamyl 5-phosphate. L-Glutamate 5-semialdehyde + Orthophosphate + NADP+ <=> L-Glutamyl 5-phosphate + NADPH + H+ (R03313, EC 1.2.1.41). Catalysed by glutamate-5-semialdehyde dehydrogenase: proA (AKI40_4011).
* N-Acetyl-L-glutamate 5-semialdehyde <=> N-Acetyl-L-glutamate 5-phosphate. N-Acetyl-L-glutamate 5-semialdehyde + Orthophosphate + NADP+ <=> N-Acetyl-L-glutamate 5-phosphate + NADPH + H+ (R03443, EC 1.2.1.38). Catalysed by N-acetyl-gamma-glutamyl-phosphate reductase: argC (AKI40_4834).
